A KEGG organism pathway
Organism: Breviolum minutum Mf 1.05b.01 (Symbiodinium minutum Mf 1.05b.01) (Eukaryotes > Eukaryota > Sar > Alveolata)
Projected from a reference pathway through KEGG orthologs, so not all of it need apply to this organism.

Reaction sequence 1
Step 1: ADP => dADP. dADP + Thioredoxin disulfide + H2O <=> Thioredoxin + ADP (R02017, EC 1.17.4.1). Catalysed by ribonucleoside-diphosphate reductase subunit M1: symbB.v1.2.000159.t1 (v1.2.000159.t1), symbB.v1.2.013017.t1 (v1.2.013017.t1), symbB.v1.2.017980.t1 (v1.2.017980.t1), symbB.v1.2.037033.t1 (v1.2.037033.t1); ribonucleoside-diphosphate reductase subunit M2: symbB.v1.2.003760.t1 (v1.2.003760.t1), symbB.v1.2.026582.t1 (v1.2.026582.t1).
Step 2: dADP <=> dATP. ATP + dADP <=> ADP + dATP (R01137, EC 2.7.4.6). Catalysed by nucleoside-diphosphate kinase: symbB.v1.2.006031.t1 (v1.2.006031.t1), symbB.v1.2.033455.t1 (v1.2.033455.t1); adenylate/nucleoside-diphosphate kinase: symbB.v1.2.005972.t1 (v1.2.005972.t1), symbB.v1.2.005972.t2 (v1.2.005972.t2).
Step 3: New starting compound: GDP => dGDP. dGDP + Thioredoxin disulfide + H2O <=> GDP + Thioredoxin (R02019, EC 1.17.4.1). Catalysed by ribonucleoside-diphosphate reductase subunit M1: symbB.v1.2.000159.t1, symbB.v1.2.013017.t1, symbB.v1.2.017980.t1, symbB.v1.2.037033.t1; ribonucleoside-diphosphate reductase subunit M2: symbB.v1.2.003760.t1, symbB.v1.2.026582.t1.
Step 4: dGDP <=> dGTP. ATP + dGDP <=> ADP + dGTP (R01857, EC 2.7.4.6). Catalysed by nucleoside-diphosphate kinase: symbB.v1.2.006031.t1, symbB.v1.2.033455.t1; adenylate/nucleoside-diphosphate kinase: symbB.v1.2.005972.t1, symbB.v1.2.005972.t2.
Step 5: New starting compound: CDP => dCDP. dCDP + Thioredoxin disulfide + H2O <=> Thioredoxin + CDP (R02024, EC 1.17.4.1). Catalysed by ribonucleoside-diphosphate reductase subunit M1: symbB.v1.2.000159.t1, symbB.v1.2.013017.t1, symbB.v1.2.017980.t1, symbB.v1.2.037033.t1; ribonucleoside-diphosphate reductase subunit M2: symbB.v1.2.003760.t1, symbB.v1.2.026582.t1.
Step 6: dCDP <=> dCTP. ATP + dCDP <=> ADP + dCTP (R02326, EC 2.7.4.6). Catalysed by nucleoside-diphosphate kinase: symbB.v1.2.006031.t1, symbB.v1.2.033455.t1; adenylate/nucleoside-diphosphate kinase: symbB.v1.2.005972.t1, symbB.v1.2.005972.t2.
Step 7: New starting compound: UDP <=> dUDP. dUDP + Thioredoxin disulfide + H2O <=> Thioredoxin + UDP (R02018, EC 1.17.4.1). Catalysed by ribonucleoside-diphosphate reductase subunit M1: symbB.v1.2.000159.t1, symbB.v1.2.013017.t1, symbB.v1.2.017980.t1, symbB.v1.2.037033.t1; ribonucleoside-diphosphate reductase subunit M2: symbB.v1.2.003760.t1, symbB.v1.2.026582.t1.
Step 8: dUDP <=> dUTP. ATP + dUDP <=> ADP + dUTP (R02331, EC 2.7.4.6). Catalysed by nucleoside-diphosphate kinase: symbB.v1.2.006031.t1, symbB.v1.2.033455.t1; adenylate/nucleoside-diphosphate kinase: symbB.v1.2.005972.t1, symbB.v1.2.005972.t2.

Reaction sequence 2
Step 1: IMP => Xanthosine 5'-phosphate. IMP + NAD+ + H2O <=> Xanthosine 5'-phosphate + NADH + H+ (R01130, EC 1.1.1.205). Catalysed by IMP dehydrogenase: symbB.v1.2.002338.t1 (v1.2.002338.t1), symbB.v1.2.006857.t1 (v1.2.006857.t1), symbB.v1.2.009396.t1 (v1.2.009396.t1), symbB.v1.2.022677.t1 (v1.2.022677.t1), symbB.v1.2.035361.t1 (v1.2.035361.t1), symbB.v1.2.038339.t1 (v1.2.038339.t1).
Step 2: Xanthosine 5'-phosphate => GMP. ATP + Xanthosine 5'-phosphate + Ammonia <=> AMP + Diphosphate + GMP (R01230, EC 6.3.5.2). Catalysed by GMP synthase (glutamine-hydrolysing): symbB.v1.2.027475.t1 (v1.2.027475.t1). Alternatively: ATP + Xanthosine 5'-phosphate + L-Glutamine + H2O <=> AMP + Diphosphate + GMP + L-Glutamate (R01231, EC 6.3.5.2). Catalysed by GMP synthase (glutamine-hydrolysing): symbB.v1.2.027475.t1.
Step 3: GMP <=> GDP. ATP + GMP <=> ADP + GDP (R00332, EC 2.7.4.8). Catalysed by guanylate kinase: symbB.v1.2.005050.t1 (v1.2.005050.t1), symbB.v1.2.015230.t1 (v1.2.015230.t1).
Step 4: GDP <=> GTP. ATP + GDP <=> ADP + GTP (R00330, EC 2.7.4.6). Catalysed by nucleoside-diphosphate kinase: symbB.v1.2.006031.t1, symbB.v1.2.033455.t1; adenylate/nucleoside-diphosphate kinase: symbB.v1.2.005972.t1, symbB.v1.2.005972.t2.

Reaction sequence 3
Step 1: IMP => N6-(1,2-Dicarboxyethyl)-AMP. GTP + IMP + L-Aspartate <=> GDP + Orthophosphate + N6-(1,2-Dicarboxyethyl)-AMP (R01135, EC 6.3.4.4). Catalysed by adenylosuccinate synthase: symbB.v1.2.012595.t1 (v1.2.012595.t1), symbB.v1.2.019536.t1 (v1.2.019536.t1).
Step 2: N6-(1,2-Dicarboxyethyl)-AMP => AMP. N6-(1,2-Dicarboxyethyl)-AMP <=> Fumarate + AMP (R01083, EC 4.3.2.2). Catalysed by adenylosuccinate lyase: symbB.v1.2.005026.t1 (v1.2.005026.t1).
Step 3: AMP <=> ADP. ATP + AMP <=> 2 ADP (R00127, EC 2.7.4.3). Catalysed by adenylate kinase: symbB.v1.2.008224.t1 (v1.2.008224.t1), symbB.v1.2.008263.t1 (v1.2.008263.t1), symbB.v1.2.011399.t1 (v1.2.011399.t1), symbB.v1.2.020231.t1 (v1.2.020231.t1), symbB.v1.2.025282.t1 (v1.2.025282.t1), symbB.v1.2.028785.t1 (v1.2.028785.t1), symbB.v1.2.034986.t2 (v1.2.034986.t2); adenylate kinase: symbB.v1.2.014937.t1 (v1.2.014937.t1); adenylate/nucleoside-diphosphate kinase: symbB.v1.2.005972.t1, symbB.v1.2.005972.t2.
Step 4: ADP <=> ATP. ATP + NDP <=> ADP + Nucleoside triphosphate (R00331, EC 2.7.4.6). Catalysed by nucleoside-diphosphate kinase: symbB.v1.2.006031.t1, symbB.v1.2.033455.t1; adenylate/nucleoside-diphosphate kinase: symbB.v1.2.005972.t1, symbB.v1.2.005972.t2.

Reaction sequence 4 (genes listed for only part of it)
Step 1: UDP <=> dUDP. Reaction R02018 (symbB.v1.2.000159.t1, symbB.v1.2.013017.t1, symbB.v1.2.017980.t1, symbB.v1.2.037033.t1, symbB.v1.2.003760.t1, symbB.v1.2.026582.t1), as in step 7 of reaction sequence 1.
Step 2: dUDP <=> dUTP. Reaction R02331 (symbB.v1.2.006031.t1, symbB.v1.2.033455.t1, symbB.v1.2.005972.t1, symbB.v1.2.005972.t2), as in step 8 of reaction sequence 1.
Step 3: dUTP => dUMP. Reaction R02100. No gene is listed for this step.
Step 4: dUMP => dTMP. Reaction R02101 or R06613. No gene is listed for this step.
Step 5: dTMP => dTDP. ATP + dTMP <=> ADP + dTDP (R02094, EC 2.7.4.9). Catalysed by dTMP kinase: symbB.v1.2.005369.t1 (v1.2.005369.t1), symbB.v1.2.005370.t1 (v1.2.005370.t1).
Step 6: dTDP <=> dTTP. ATP + dTDP <=> ADP + dTTP (R02093, EC 2.7.4.6). Catalysed by nucleoside-diphosphate kinase: symbB.v1.2.006031.t1, symbB.v1.2.033455.t1; adenylate/nucleoside-diphosphate kinase: symbB.v1.2.005972.t1, symbB.v1.2.005972.t2.

Reaction sequence 5 (genes listed for only part of it)
Step 1: UMP <=> UDP. ATP + UMP <=> ADP + UDP (R00158, EC 2.7.4.14). Catalysed by UMP-CMP kinase: symbB.v1.2.010444.t1 (v1.2.010444.t1), symbB.v1.2.013539.t1 (v1.2.013539.t1), symbB.v1.2.013539.t2 (v1.2.013539.t2), symbB.v1.2.020315.t1 (v1.2.020315.t1).
Step 2: UDP <=> UTP. ATP + UDP <=> ADP + UTP (R00156, EC 2.7.4.6). Catalysed by nucleoside-diphosphate kinase: symbB.v1.2.006031.t1, symbB.v1.2.033455.t1; adenylate/nucleoside-diphosphate kinase: symbB.v1.2.005972.t1, symbB.v1.2.005972.t2.
Step 3: UTP => CTP. Reaction R00571 or R00573. No gene is listed for this step.
Step 4: CTP <=> CDP. ATP + CDP <=> ADP + CTP (R00570, EC 2.7.4.6). Catalysed by nucleoside-diphosphate kinase: symbB.v1.2.006031.t1, symbB.v1.2.033455.t1; adenylate/nucleoside-diphosphate kinase: symbB.v1.2.005972.t1, symbB.v1.2.005972.t2.

Reaction sequence 6 (genes listed for only part of it)
Step 1: GMP => Guanosine. GMP + H2O <=> Guanosine + Orthophosphate (R01227, EC 3.1.3.5). Catalysed by 5'-nucleotidase: symbB.v1.2.017769.t1 (v1.2.017769.t1).
Step 2: Guanosine <=> Guanine. Reaction R02147. No gene is listed for this step.
Step 3: Guanine => Xanthine. Guanine + H2O <=> Xanthine + Ammonia (R01676, EC 3.5.4.3). Catalysed by guanine deaminase: symbB.v1.2.027002.t1 (v1.2.027002.t1).
Step 4: Xanthine => Urate. Reaction R02103 or R02107. No gene is listed for this step.

Further reactions
  AMP => IMP. AMP + H2O <=> IMP + Ammonia (R00181, EC 3.5.4.6). Catalysed by AMP deaminase: symbB.v1.2.006175.t1 (v1.2.006175.t1).
  IMP => Inosine. IMP + H2O <=> Inosine + Orthophosphate (R01126, EC 3.1.3.5). Catalysed by 5'-nucleotidase: symbB.v1.2.017769.t1.
  AMP => Adenosine. AMP + H2O <=> Adenosine + Orthophosphate (R00183, EC 3.1.3.5). Catalysed by 5'-nucleotidase: symbB.v1.2.017769.t1.
  Adenosine => Inosine. Adenosine + H2O <=> Inosine + Ammonia (R01560, EC 3.5.4.4). Catalysed by adenosine deaminase: symbB.v1.2.025284.t1 (v1.2.025284.t1), symbB.v1.2.027188.t1 (v1.2.027188.t1); adenosine deaminase CECR1: symbB.v1.2.028922.t1 (v1.2.028922.t1).
  ADP => AMP. ADP + H2O <=> AMP + Orthophosphate (R00122, EC 3.6.1.5). Catalysed by apyrase: symbB.v1.2.033068.t1 (v1.2.033068.t1), symbB.v1.2.033768.t1 (v1.2.033768.t1).
  GDP => GMP. GDP + H2O <=> GMP + Orthophosphate (R00328, EC 3.6.1.5, 3.6.1.6). Catalysed by apyrase: symbB.v1.2.033068.t1, symbB.v1.2.033768.t1; soluble calcium-activated nucleotidase 1: symbB.v1.2.014804.t1 (v1.2.014804.t1), symbB.v1.2.033374.t1 (v1.2.033374.t1).
  dGMP => Deoxyguanosine. dGMP + H2O <=> Deoxyguanosine + Orthophosphate (R01968, EC 3.1.3.5). Catalysed by 5'-nucleotidase: symbB.v1.2.017769.t1.
  dGMP <=> dGDP. ATP + dGMP <=> ADP + dGDP (R02090, EC 2.7.4.8). Catalysed by guanylate kinase: symbB.v1.2.005050.t1, symbB.v1.2.015230.t1.
  CDP => CMP. CDP + H2O <=> CMP + Orthophosphate (R00514, EC 3.6.1.5). Catalysed by apyrase: symbB.v1.2.033068.t1, symbB.v1.2.033768.t1.
  Uracil => UMP. UMP + Diphosphate <=> Uracil + 5-Phospho-alpha-D-ribose 1-diphosphate (R00966, EC 2.4.2.9). Catalysed by uracil phosphoribosyltransferase: symbB.v1.2.040031.t1 (v1.2.040031.t1), symbB.v1.2.040031.t2 (v1.2.040031.t2).
  UMP => Uridine. UMP + H2O <=> Uridine + Orthophosphate (R00963, EC 3.1.3.5). Catalysed by 5'-nucleotidase: symbB.v1.2.017769.t1.
  Uridine => UMP. ATP + Uridine <=> ADP + UMP (R00964, EC 2.7.1.48). Catalysed by uridine kinase: symbB.v1.2.035973.t1 (v1.2.035973.t1).
  Uridine => UMP. GTP + Uridine <=> GDP + UMP (R00968, EC 2.7.1.48). Catalysed by uridine kinase: symbB.v1.2.035973.t1.
  CMP => Cytidine. CMP + H2O <=> Cytidine + Orthophosphate (R00511, EC 3.1.3.5). Catalysed by 5'-nucleotidase: symbB.v1.2.017769.t1.
  Cytidine => CMP. ATP + Cytidine <=> ADP + CMP (R00513, EC 2.7.1.48). Catalysed by uridine kinase: symbB.v1.2.035973.t1.
  CMP <=> CDP. ATP + CMP <=> ADP + CDP (R00512, EC 2.7.4.14). Catalysed by UMP-CMP kinase: symbB.v1.2.010444.t1, symbB.v1.2.013539.t1, symbB.v1.2.013539.t2, symbB.v1.2.020315.t1.
  Cytidine => CMP. GTP + Cytidine <=> GDP + CMP (R00517, EC 2.7.1.48). Catalysed by uridine kinase: symbB.v1.2.035973.t1.
  dCMP => dUMP. dCMP + H2O <=> dUMP + Ammonia (R01663, EC 3.5.4.12). Catalysed by dCMP deaminase: symbB.v1.2.013505.t1 (v1.2.013505.t1).
  dUMP => dUDP. ATP + dUMP <=> ADP + dUDP (R02098, EC 2.7.4.9). Catalysed by dTMP kinase: symbB.v1.2.005369.t1, symbB.v1.2.005370.t1.
  dUMP => Deoxyuridine. dUMP + H2O <=> Deoxyuridine + Orthophosphate (R02102, EC 3.1.3.5). Catalysed by 5'-nucleotidase: symbB.v1.2.017769.t1.
  dCMP => Deoxycytidine. dCMP + H2O <=> Deoxycytidine + Orthophosphate (R01664, EC 3.1.3.5). Catalysed by 5'-nucleotidase: symbB.v1.2.017769.t1.
  dCMP <=> dCDP. ATP + dCMP <=> ADP + dCDP (R01665, EC 2.7.4.14). Catalysed by UMP-CMP kinase: symbB.v1.2.010444.t1, symbB.v1.2.013539.t1, symbB.v1.2.013539.t2, symbB.v1.2.020315.t1.
  dTMP => Thymidine. dTMP + H2O <=> Thymidine + Orthophosphate (R01569, EC 3.1.3.5). Catalysed by 5'-nucleotidase: symbB.v1.2.017769.t1.
  dTDP => dTMP. dTDP + H2O <=> dTMP + Orthophosphate (R02092, EC 3.6.1.5). Catalysed by apyrase: symbB.v1.2.033068.t1, symbB.v1.2.033768.t1.
  dTTP => dTDP. dTTP + H2O <=> dTDP + Orthophosphate (R02095, EC 3.6.1.5). Catalysed by apyrase: symbB.v1.2.033068.t1, symbB.v1.2.033768.t1.
  Adenosine <=> AMP. ATP + Adenosine <=> ADP + AMP (R00185, EC 2.7.1.20). Catalysed by adenosine kinase: symbB.v1.2.020591.t1 (v1.2.020591.t1).
  Xanthosine 5'-phosphate => Xanthosine. Xanthosine 5'-phosphate + H2O <=> Xanthosine + Orthophosphate (R02719, EC 3.1.3.5). Catalysed by 5'-nucleotidase: symbB.v1.2.017769.t1.
  ATP => ADP. ATP + H2O <=> ADP + Orthophosphate (R00086, EC 3.6.1.15, 3.6.1.5). Catalysed by apyrase: symbB.v1.2.033068.t1, symbB.v1.2.033768.t1; nucleoside-triphosphatase: symbB.v1.2.017002.t1 (v1.2.017002.t1).
  GTP => GDP. GTP + H2O <=> GDP + Orthophosphate (R00335, EC 3.6.1.5). Catalysed by apyrase: symbB.v1.2.033068.t1, symbB.v1.2.033768.t1.
  UTP => UDP. UTP + H2O <=> UDP + Orthophosphate (R00159, EC 3.6.1.5). Catalysed by apyrase: symbB.v1.2.033068.t1, symbB.v1.2.033768.t1.
  CTP => CDP. CTP + H2O <=> CDP + Orthophosphate (R00569, EC 3.6.1.5). Catalysed by apyrase: symbB.v1.2.033068.t1, symbB.v1.2.033768.t1.
  XTP => Xanthosine 5'-phosphate. XTP + H2O <=> Xanthosine 5'-phosphate + Diphosphate (R02720, EC 3.6.1.66). Catalysed by XTP/dITP diphosphohydrolase: symbB.v1.2.026717.t1 (v1.2.026717.t1).
  dIDP <=> dITP. ATP + dIDP <=> ADP + dITP (R03530, EC 2.7.4.6). Catalysed by nucleoside-diphosphate kinase: symbB.v1.2.006031.t1, symbB.v1.2.033455.t1; adenylate/nucleoside-diphosphate kinase: symbB.v1.2.005972.t1, symbB.v1.2.005972.t2.
  dITP => 2'-Deoxyinosine 5'-phosphate. dITP + H2O <=> 2'-Deoxyinosine 5'-phosphate + Diphosphate (R03531, EC 3.6.1.66). Catalysed by XTP/dITP diphosphohydrolase: symbB.v1.2.026717.t1.
  2'-Deoxyinosine 5'-phosphate => Deoxyinosine. 2'-Deoxyinosine 5'-phosphate + H2O <=> Deoxyinosine + Orthophosphate (R12958, EC 3.1.3.5). Catalysed by 5'-nucleotidase: symbB.v1.2.017769.t1.
  ITP => IDP. ITP + H2O <=> IDP + Orthophosphate (R00719, EC 3.6.1.5). Catalysed by apyrase: symbB.v1.2.033068.t1, symbB.v1.2.033768.t1.
  IDP <=> ITP. ATP + IDP <=> ADP + ITP (R00722, EC 2.7.4.6). Catalysed by nucleoside-diphosphate kinase: symbB.v1.2.006031.t1, symbB.v1.2.033455.t1; adenylate/nucleoside-diphosphate kinase: symbB.v1.2.005972.t1, symbB.v1.2.005972.t2.
  IDP => IMP. IDP + H2O <=> IMP + Orthophosphate (R00961, EC 3.6.1.5, 3.6.1.6). Catalysed by apyrase: symbB.v1.2.033068.t1, symbB.v1.2.033768.t1; soluble calcium-activated nucleotidase 1: symbB.v1.2.014804.t1, symbB.v1.2.033374.t1.
  dAMP <=> dADP. ATP + dAMP <=> ADP + dADP (R01547, EC 2.7.4.3). Catalysed by adenylate kinase: symbB.v1.2.008224.t1, symbB.v1.2.008263.t1, symbB.v1.2.011399.t1, symbB.v1.2.020231.t1, symbB.v1.2.025282.t1, symbB.v1.2.028785.t1, symbB.v1.2.034986.t2; adenylate kinase: symbB.v1.2.014937.t1; adenylate/nucleoside-diphosphate kinase: symbB.v1.2.005972.t1, symbB.v1.2.005972.t2.
  dAMP => Deoxyadenosine. dAMP + H2O <=> Deoxyadenosine + Orthophosphate (R02088, EC 3.1.3.5). Catalysed by 5'-nucleotidase: symbB.v1.2.017769.t1.
  Deoxyadenosine => Deoxyinosine. Deoxyadenosine + H2O <=> Deoxyinosine + Ammonia (R02556, EC 3.5.4.4). Catalysed by adenosine deaminase: symbB.v1.2.025284.t1, symbB.v1.2.027188.t1; adenosine deaminase CECR1: symbB.v1.2.028922.t1.

This pathway is Nucleotide metabolism - Breviolum minutum Mf 1.05b.01 (Symbiodinium minutum Mf 1.05b.01).
KEGG pathway smin01232
Class: Pathway map

Modules complete in this genome
  Adenine ribonucleotide biosynthesis, IMP => ADP,ATP (M00049)
  Guanine ribonucleotide biosynthesis, IMP => GDP,GTP (M00050)
  Deoxyribonucleotide biosynthesis, ADP/GDP/CDP/UDP => dATP/dGTP/dCTP/dUTP (M00053)
